Model Exported from COBRA Toolbox (emilpaulitz/PCM): MetaCyc:D-galactose degradation I (Leloir pathway)
Organism: an organism or community that the file does not name
10 reactions and 2 genes.

reaction | equation | compartment | EC | gene rule | PMID
PGM_h: Phosphoglucomutase | beta-D-glucose 6-phosphate + 0.0395889 prot_G01290 → Glucose 1-phosphate | chloroplast | 5.4.2.2 | ATTaz_0_5G50540 | -
PGM_h_REV: Phosphoglucomutase (reversible) | Glucose 1-phosphate + 0.116714 prot_G01290 → beta-D-glucose 6-phosphate | chloroplast | 5.4.2.2 | ATTaz_0_5G50540 | -
R00955_REV: UDP-glucose:alpha-D-galactose-1-phosphate uridylyltransferase (reversible) | UDP-alpha-D-galactose + 2 H+, proton + Glucose 1-phosphate + 0.446751 prot_standard → UDP-Glucose + alpha-D-Galactose 1-phosphate | chloroplast | 2.7.7.12 | - | -
R00955: UDP-glucose:alpha-D-galactose-1-phosphate uridylyltransferase | UDP-Glucose + alpha-D-Galactose 1-phosphate + 0.446751 prot_standard → UDP-alpha-D-galactose + 2 H+, proton + Glucose 1-phosphate | chloroplast | 2.7.7.12 | - | -
UGE_h_REV: UDPG epimerase (reversible) | UDP-alpha-D-galactose + 0.188349 prot_G00584 → UDP-Glucose | chloroplast | 5.1.3.2 | ATTaz_0_2G37940 | -
UGE_h: UDPG epimerase | UDP-Glucose + 0.188349 prot_G00584 → UDP-alpha-D-galactose | chloroplast | 5.1.3.2 | ATTaz_0_2G37940 | -
R01092: ATP:alpha-D-galactose 1-phosphotransferase | Adenosine 5-triphosphate + H+, proton + alpha-D-Galactose + 0.446751 prot_standard → Adenosine 5-diphosphate + alpha-D-Galactose 1-phosphate | chloroplast | 2.7.1.6 | - | -
R01092_REV: ATP:alpha-D-galactose 1-phosphotransferase (reversible) | Adenosine 5-diphosphate + alpha-D-Galactose 1-phosphate + 0.446751 prot_standard → Adenosine 5-triphosphate + H+, proton + alpha-D-Galactose | chloroplast | 2.7.1.6 | - | -
R08639: alpha-D-glucose 1,6-phosphomutase | 2 H+, proton + Glucose 1-phosphate + 0.116714 prot_G01290 → D-Glucose 6-phosphate | chloroplast | 5.4.2.2 | ATTaz_0_5G50540 | -
R08639_REV: alpha-D-glucose 1,6-phosphomutase (reversible) | D-Glucose 6-phosphate + 0.0395889 prot_G01290 → 2 H+, proton + Glucose 1-phosphate | chloroplast | 5.4.2.2 | ATTaz_0_5G50540 | -

Genes: ATTaz_0_5G50540, ATTaz_0_2G37940